iCBI676_SEED_model (TrinhLab/ctherm-gem): Reactions with no subsystem (part 1 of 2)
Organism: an organism or community that the file does not name
193 reactions and 224 genes.

- UTP + N-Acetyl-D-glucosamine1-phosphate => UDP-N-acetylglucosamine + PPi in the cytosol_0. UTP N acetyl alpha D glucosamine 1 phosphate uridylyltransferase, encoded by CLO1313_RS01110_CDS_1.
- 24 CDPglycerol + d12dg_BS + 24 UDP-N-acetylglucosamine => 2400 H+ + 24 CMP + 24 UDP + lipo2-24_BS in the cytosol_0. CustomReaction, encoded by CLO1313_RS10430_CDS_1 or CLO1313_RS10995_CDS_1.
- 0.00158917 lipo3-24_BS + 0.208263 L-Threonine + 0.00131711 GMP + 0.244798 L-Valine + 0.0235935 GTP + 0.000522526 NADPH + 0.00315542 gtca1-45_BS + 0.136837 Mg + 0.149457 L-Tyrosine + 0.0403554 NAD + 0.00579994 t12dg_BS + 0.00965328 d12dg_BS + 0.0116338 AMP + 0.000398621 Cardiolipin + 0.258278 Glycine + 0.0353912 UTP + 0.158842 L-Proline + 0.0154466 Phosphatidylglycerol + 0.221707 L-Aspartate + 0.00364539 gtca2-45_BS + 0.089168 L-Glutamine + 0.143001 L-Phenylalanine + 0.00128356 lipo4-24_BS + 0.215131 L-Asparagine + 0.00272424 tcam + 34.8421 ATP + 0.0506301 L-Histidine + 0.269338 L-Isoleucine + 0.00463364 fe3 + 0.000647759 CDP + 0.137319 L-Arginine + 0.24295 L-Glutamate + 0.00836405 dGTP + 0.949831 K+ + 0.0889985 peptido_BS + 0.0151826 TTP + 0.000534152 lipo2-24_BS + 0.0239915 CTP + 0.00748744 Glcbeta1->3acyl2Gro + 0.00430976 Ca2+ + 0.000597932 lipo1-24_BS + 0.255029 L-Lysine + 0.0233193 NADP + 0.237769 L-Alanine + 0.0495062 L-Tryptophan + 34.7994 H2O + 0.04915 Phosphatidylethanolamine + 0.00190009 3-Phosphatidyl-1'-(3'-O-L-lysyl)glycerol + 0.219245 L-Serine + 0.00836405 dCTP + 0.0808474 L-Methionine + 0.0151826 dATP + 0.283387 L-Leucine + 0.0373851 L-Cysteine + 0.00255649 CMP + 0.000492297 GDP => 0.16168 PPi + 11.8013 H+ + 34.7929 ADP + 34.78 Phosphate in the cytosol_0. CustomReaction, encoded by CLO1313_RS07070_CDS_1 or CLO1313_RS14510_CDS_1 or CLO1313_RS03210_CDS_1 or CLO1313_RS09150_CDS_1 or CLO1313_RS09045_CDS_1 or CLO1313_RS02665_CDS_1 or CLO1313_RS11155_CDS_1 or CLO1313_RS09915_CDS_1 or CLO1313_RS11090_CDS_1 or CLO1313_RS08010_CDS_1 or CLO1313_RS15440_CDS_1 or CLO1313_RS08090_CDS_1 or CLO1313_RS07205_CDS_1 or CLO1313_RS04370_CDS_1 or CLO1313_RS13955_CDS_1 or CLO1313_RS07470_CDS_1 or CLO1313_RS02020_CDS_1 or CLO1313_RS07515_CDS_1 or CLO1313_RS03220_CDS_1 or CLO1313_RS09910_CDS_1 or CLO1313_RS02025_CDS_1 or CLO1313_RS08560_CDS_1 or CLO1313_RS08595_CDS_1 or CLO1313_RS09145_CDS_1 or CLO1313_RS10235_CDS_1 or CLO1313_RS12825_CDS_1 or CLO1313_RS09890_CDS_1 or CLO1313_RS04360_CDS_1 or CLO1313_RS13380_CDS_1 or CLO1313_RS09185_CDS_1 or CLO1313_RS02085_CDS_1 or CLO1313_RS08380_CDS_1 or CLO1313_RS08095_CDS_1 or CLO1313_RS07080_CDS_1 or CLO1313_RS01785_CDS_1 or CLO1313_RS00705_CDS_1 or CLO1313_RS00915_CDS_1 or CLO1313_RS01780_CDS_1 or CLO1313_RS02010_CDS_1 or CLO1313_RS02120_CDS_1 or CLO1313_RS02200_CDS_1 or CLO1313_RS03545_CDS_1 or CLO1313_RS06605_CDS_1 or CLO1313_RS06630_CDS_1 or CLO1313_RS07895_CDS_1 or CLO1313_RS08015_CDS_1 or CLO1313_RS09035_CDS_1 or CLO1313_RS09190_CDS_1 or CLO1313_RS09635_CDS_1 or CLO1313_RS09905_CDS_1 or CLO1313_RS09925_CDS_1 or CLO1313_RS10065_CDS_1 or CLO1313_RS10750_CDS_1 or CLO1313_RS11010_CDS_1 or CLO1313_RS11085_CDS_1 or CLO1313_RS11345_CDS_1 or CLO1313_RS12460_CDS_1 or CLO1313_RS13020_CDS_1 or CLO1313_RS13665_CDS_1 or CLO1313_RS14110_CDS_1 or CLO1313_RS14190_CDS_1 or CLO1313_RS14195_CDS_1 or CLO1313_RS14250_CDS_1 or CLO1313_RS14345_CDS_1 or CLO1313_RS14960_CDS_1.
- 0.015461 Phosphatidylglycerol + 0.1239 L-Proline + 0.149325 L-Phenylalanine + 0.0036488 gtca2-45_BS + 0.203566 L-Aspartate + 0.0907475 L-Glutamine + 0.0354243 UTP + 0.00128476 lipo4-24_BS + 27.7266 ATP + 0.193377 L-Asparagine + 0.00272679 tcam + 0.0505986 L-Histidine + 0.297231 L-Isoleucine + 0.000648365 CDP + 0.00463797 fe3 + 0.152834 L-Arginine + 0.181494 L-Threonine + 0.00159065 lipo3-24_BS + 0.00131834 GMP + 0.0236155 GTP + 0.000523014 NADPH + 0.251075 L-Valine + 0.0403931 NAD + 0.00315837 gtca1-45_BS + 0.136965 Mg + 0.149596 L-Tyrosine + 0.00580536 t12dg_BS + 0.0096623 d12dg_BS + 0.000398994 Cardiolipin + 0.23869 Glycine + 0.0116446 AMP + 0.226982 L-Alanine + 0.0233411 NADP + 0.0331727 L-Tryptophan + 27.7266 H2O + 0.0491959 Phosphatidylethanolamine + 0.214473 L-Serine + 0.00837187 dCTP + 0.00190187 3-Phosphatidyl-1'-(3'-O-L-lysyl)glycerol + 0.0151968 dATP + 0.0880418 L-Methionine + 0.304048 L-Leucine + 0.000492757 GDP + 0.041074 L-Cysteine + 0.00255888 CMP + 0.00837187 dGTP + 0.267038 L-Glutamate + 0.0890817 peptido_BS + 0.0151968 TTP + 0.950719 K+ + 0.000534652 lipo2-24_BS + 0.00749443 Glcbeta1->3acyl2Gro + 0.0240139 CTP + 0.00059849 lipo1-24_BS + 0.00431379 Ca2+ + 0.283396 L-Lysine => 27.7266 H+ + 0.161831 PPi + 27.7266 ADP + 27.7266 Phosphate in the cytosol_0. CustomReaction, encoded by CLO1313_RS07070_CDS_1 or CLO1313_RS14510_CDS_1 or CLO1313_RS03210_CDS_1 or CLO1313_RS09150_CDS_1 or CLO1313_RS09045_CDS_1 or CLO1313_RS02665_CDS_1 or CLO1313_RS11155_CDS_1 or CLO1313_RS09915_CDS_1 or CLO1313_RS11090_CDS_1 or CLO1313_RS08010_CDS_1 or CLO1313_RS15440_CDS_1 or CLO1313_RS08090_CDS_1 or CLO1313_RS07205_CDS_1 or CLO1313_RS04370_CDS_1 or CLO1313_RS13955_CDS_1 or CLO1313_RS07470_CDS_1 or CLO1313_RS02020_CDS_1 or CLO1313_RS07515_CDS_1 or CLO1313_RS03220_CDS_1 or CLO1313_RS09910_CDS_1 or CLO1313_RS02025_CDS_1 or CLO1313_RS08560_CDS_1 or CLO1313_RS08595_CDS_1 or CLO1313_RS09145_CDS_1 or CLO1313_RS10235_CDS_1 or CLO1313_RS12825_CDS_1 or CLO1313_RS09890_CDS_1 or CLO1313_RS04360_CDS_1 or CLO1313_RS13380_CDS_1 or CLO1313_RS09185_CDS_1 or CLO1313_RS02085_CDS_1 or CLO1313_RS08380_CDS_1 or CLO1313_RS08095_CDS_1 or CLO1313_RS07080_CDS_1 or CLO1313_RS01785_CDS_1 or CLO1313_RS00705_CDS_1 or CLO1313_RS00915_CDS_1 or CLO1313_RS01780_CDS_1 or CLO1313_RS02010_CDS_1 or CLO1313_RS02120_CDS_1 or CLO1313_RS02200_CDS_1 or CLO1313_RS03545_CDS_1 or CLO1313_RS06605_CDS_1 or CLO1313_RS06630_CDS_1 or CLO1313_RS07895_CDS_1 or CLO1313_RS08015_CDS_1 or CLO1313_RS09035_CDS_1 or CLO1313_RS09190_CDS_1 or CLO1313_RS09635_CDS_1 or CLO1313_RS09905_CDS_1 or CLO1313_RS09925_CDS_1 or CLO1313_RS10065_CDS_1 or CLO1313_RS10750_CDS_1 or CLO1313_RS11010_CDS_1 or CLO1313_RS11085_CDS_1 or CLO1313_RS11345_CDS_1 or CLO1313_RS12460_CDS_1 or CLO1313_RS13020_CDS_1 or CLO1313_RS13665_CDS_1 or CLO1313_RS14110_CDS_1 or CLO1313_RS14190_CDS_1 or CLO1313_RS14195_CDS_1 or CLO1313_RS14250_CDS_1 or CLO1313_RS14345_CDS_1 or CLO1313_RS14960_CDS_1.
- 0.0031587 gtca1-45_BS + 0.0403973 NAD + 0.136979 Mg + 0.149612 L-Tyrosine + 0.00580596 t12dg_BS + 0.000399035 Cardiolipin + 0.0096633 d12dg_BS + 0.0116458 AMP + 0.236511 Glycine + 0.178517 L-Threonine + 0.00159082 lipo3-24_BS + 0.00131848 GMP + 0.000523068 NADPH + 0.023618 GTP + 0.251773 L-Valine + 0.300333 L-Isoleucine + 0.000648432 CDP + 0.00463845 fe3 + 0.15456 L-Arginine + 0.0154626 Phosphatidylglycerol + 0.00364918 gtca2-45_BS + 0.120013 L-Proline + 0.150028 L-Phenylalanine + 0.0909232 L-Glutamine + 0.201548 L-Aspartate + 0.035428 UTP + 0.00128489 lipo4-24_BS + 32.5646 ATP + 0.190957 L-Asparagine + 0.00272707 tcam + 0.0505951 L-Histidine + 0.00749521 Glcbeta1->3acyl2Gro + 0.0240164 CTP + 0.000598553 lipo1-24_BS + 0.00431423 Ca2+ + 0.286551 L-Lysine + 0.00837274 dGTP + 0.269717 L-Glutamate + 0.000534707 lipo2-24_BS + 0.0890909 peptido_BS + 0.0151983 TTP + 0.950817 K+ + 0.213942 L-Serine + 0.00837274 dCTP + 0.00190207 3-Phosphatidyl-1'-(3'-O-L-lysyl)glycerol + 0.0151983 dATP + 0.0888421 L-Methionine + 0.306346 L-Leucine + 0.000492808 GDP + 0.0414843 L-Cysteine + 0.00255914 CMP + 0.225782 L-Alanine + 0.0233436 NADP + 0.031356 L-Tryptophan + 32.5218 H2O + 0.049201 Phosphatidylethanolamine => 0.161848 PPi + 11.8135 H+ + 32.5154 ADP + 32.5024 Phosphate in the cytosol_0. CustomReaction, encoded by unknown gene.
- 0.304048 L-Leucine + 0.041074 L-Cysteine + 0.00255888 CMP + 0.000492757 GDP + 0.00190187 3-Phosphatidyl-1'-(3'-O-L-lysyl)glycerol + 0.214473 L-Serine + 0.00837187 dCTP + 0.0151968 dATP + 0.0880418 L-Methionine + 0.0491959 Phosphatidylethanolamine + 27.7266 H2O + 0.0233411 NADP + 0.226982 L-Alanine + 0.0331727 L-Tryptophan + 0.283396 L-Lysine + 0.0240139 CTP + 0.00749443 Glcbeta1->3acyl2Gro + 0.00431379 Ca2+ + 0.00059849 lipo1-24_BS + 0.0890817 peptido_BS + 0.0151968 TTP + 0.000534652 lipo2-24_BS + 0.950719 K+ + 0.267038 L-Glutamate + 0.00837187 dGTP + 0.00463797 fe3 + 0.000648365 CDP + 0.152834 L-Arginine + 0.297231 L-Isoleucine + 0.00272679 tcam + 0.193377 L-Asparagine + 27.7266 ATP + 0.0505986 L-Histidine + 0.0354243 UTP + 0.1239 L-Proline + 0.015461 Phosphatidylglycerol + 0.0036488 gtca2-45_BS + 0.203566 L-Aspartate + 0.0907475 L-Glutamine + 0.149325 L-Phenylalanine + 0.00128476 lipo4-24_BS + 0.0096623 d12dg_BS + 0.23869 Glycine + 0.000398994 Cardiolipin + 0.0116446 AMP + 0.149596 L-Tyrosine + 0.00315837 gtca1-45_BS + 0.136965 Mg + 0.0403931 NAD + 0.00580536 t12dg_BS + 0.251075 L-Valine + 0.000523014 NADPH + 0.0236155 GTP + 0.00159065 lipo3-24_BS + 0.181494 L-Threonine + 0.00131834 GMP => 27.7266 ADP + 27.7266 Phosphate + Biomass + 27.7266 H+ + 0.161831 PPi in the cytosol_0. Biomass, no gene assigned.
- UDP-N-acetylglucosamine + UDP-N-acetyl-D-mannosamine + 45 CDPglycerol => 45 CMP + UDP + UMP + 46 H+ + gtca1-45_BS in the cytosol_0. CustomReaction, encoded by unknown gene.
- 45 CDPglycerol + UDP-N-acetyl-D-mannosamine + 45 ATP + UDP-N-acetylglucosamine + 45 H2O + 45 D-Alanine => gtca2-45_BS + 45 CMP + 45 AMP + UDP + 45 PPi + 136 H+ + UMP in the cytosol_0. CustomReaction, encoded by unknown gene.
- UDP-N-acetyl-D-mannosamine + 45 CDPglycerol + 45 H2O + UDP-N-acetylglucosamine + 44 H+ + 45 UDP-glucose => gtca2-45_BS + UDP + 45 CMP + UMP in the cytosol_0. CustomReaction, encoded by unknown gene.
- GTP + H2O => Formamidopyrimidine nucleoside triphosphate in the cytosol_0. GTP 8 9 hydrolase, encoded by CLO1313_RS14615_CDS_1.
- H2O + Formamidopyrimidine nucleoside triphosphate => 2,5-Diaminopyrimidine nucleoside triphosphate + H+ + Formate in the cytosol_0. formamidopyrimidine nucleoside triphosphate amidohydrolase, encoded by CLO1313_RS14615_CDS_1.
- 2,5-Diaminopyrimidine nucleoside triphosphate => 2,5-Diamino-6-(5'-triphosphoryl-3',4'-trihydroxy-2'-oxopentyl)- amino-4-oxopyrimidine in the cytosol_0. 2 5 Diaminopyrimidine nucleoside triphosphate mutase, encoded by CLO1313_RS14615_CDS_1.
- 4-Hydroxy-2-oxoglutarate => Pyruvate + Glyoxalate in the cytosol_0. 4 hydroxy 2 oxoglutarate glyoxylate lyase pyruvate forming, encoded by CLO1313_RS07685_CDS_1 or CLO1313_RS08660_CDS_1.
- ATP + H2O + Pyruvate + CO2 => 2 H+ + ADP + Phosphate + Oxaloacetate in the cytosol_0. CustomReaction, encoded by CLO1313_RS07685_CDS_1 or CLO1313_RS08660_CDS_1 or CLO1313_RS08665_CDS_1.
- H+ + 2 Oxidizedferredoxin + Pyruvate + CoA => Acetyl-CoA + CO2 + 2 Reducedferredoxin in the cytosol_0. CustomReaction, encoded by CLO1313_RS00125_CDS_1 or CLO1313_RS01945_CDS_1 or CLO1313_RS03485_CDS_1 or CLO1313_RS00130_CDS_1 or CLO1313_RS01950_CDS_1 or CLO1313_RS00120_CDS_1 or CLO1313_RS01940_CDS_1 or CLO1313_RS00115_CDS_1 or CLO1313_RS01935_CDS_1 or CLO1313_RS06860_CDS_1 or CLO1313_RS06870_CDS_1.
- AMP + Acetyl-CoA + H+ => CoA + Acetyl adenylate in the cytosol_0. acetyl adenylate CoA acetyltransferase, encoded by CLO1313_RS08515_CDS_1.
- Acetyl adenylate + PPi => Acetate + ATP in the cytosol_0. ATP acetate adenylyltransferase, encoded by CLO1313_RS08515_CDS_1.
- 2 Reducedferredoxin => H2 + 2 Oxidizedferredoxin in the cytosol_0. CustomReaction, encoded by CLO1313_RS02885_CDS_1 and CLO1313_RS02890_CDS_1 and CLO1313_RS02895_CDS_1 and CLO1313_RS02900_CDS_1 and CLO1313_RS02905_CDS_1 and CLO1313_RS02910_CDS_1 and CLO1313_RS15535_CDS_1 and CLO1313_RS02915_CDS_1 and CLO1313_RS02920_CDS_1 and CLO1313_RS02925_CDS_1 and CLO1313_RS02930_CDS_1 and CLO1313_RS02935_CDS_1 and (CLO1313_RS09510_CDS_1 or CLO1313_RS09060_CDS_1).
- H+ + 2 Oxidizedferredoxin + 2-Oxoglutarate + CoA => Succinyl-CoA + CO2 + 2 Reducedferredoxin in the cytosol_0. CustomReaction, encoded by CLO1313_RS06865_CDS_1 or CLO1313_RS06855_CDS_1 or CLO1313_RS06870_CDS_1.
- 2-C-methyl-D-erythritol2-4-cyclodiphosphate + 2 Reducedferredoxin => H2O + 1-Hydroxy-2-methyl-2-butenyl 4-diphosphate + 2 Oxidizedferredoxin in the cytosol_0. CustomReaction, encoded by CLO1313_RS06195_CDS_1.
- NADPH + 1-Hydroxy-2-methyl-2-butenyl 4-diphosphate + H+ => Isopentenyldiphosphate + H2O + NADP in the cytosol_0. isopentenyl diphosphate NADP plus oxidoreductase, encoded by CLO1313_RS15600_CDS_1.
- DMAPP + Isopentenyldiphosphate => H+ + Geranylgeranyl diphosphate + PPi in the cytosol_0. CustomReaction, encoded by CLO1313_RS07040_CDS_1.
- Geranylgeranyl diphosphate + Isopentenyldiphosphate => Farnesyldiphosphate + H+ + PPi in the cytosol_0. CustomReaction, encoded by CLO1313_RS07040_CDS_1.
- Farnesyldiphosphate + 4 Isopentenyldiphosphate => 4 H+ + all-trans-Heptaprenyl diphosphate + 4 PPi in the cytosol_0. CustomReaction, encoded by CLO1313_RS08450_CDS_1 or CLO1313_RS08455_CDS_1.
- 2-Oxobutyrate + 2 Oxidizedferredoxin + CoA + H+ => CO2 + 2 Reducedferredoxin + Propionyl-CoA in the cytosol_0. CustomReaction, encoded by CLO1313_RS00125_CDS_1 or CLO1313_RS01945_CDS_1 or CLO1313_RS00130_CDS_1 or CLO1313_RS01950_CDS_1 or CLO1313_RS00120_CDS_1 or CLO1313_RS00115_CDS_1 or (CLO1313_RS01940_CDS_1 and CLO1313_RS01935_CDS_1).
- 6 D-methylmalonyl-CoA + 12 H+ + Propionyl-CoA + 6 NADPH => 6 CO2 + 6doer + H2O + 7 CoA + 6 NADP in the cytosol_0. CustomReaction, encoded by CLO1313_RS10625_CDS_1.
- Propionyl-CoA + CO2 + ATP + H2O => ADP + 2 H+ + Phosphate + D-methylmalonyl-CoA in the cytosol_0. CustomReaction, encoded by CLO1313_RS07700_CDS_1.
- NADH + H+ + Propionyl-CoA => CoA + NAD + Propanal in the cytosol_0. propanal NAD plus oxidoreductase CoA acylating, encoded by CLO1313_RS09095_CDS_1 or CLO1313_RS14795_CDS_1.
- Propanal + H+ + NADH => NAD + Optal in the cytosol_0. Propane 1 3 diol NAD plus 1 oxidoreductase, encoded by CLO1313_RS09095_CDS_1.
- Optal => in the cytosol_0. CustomReaction, encoded by unknown gene.
- H+ + Propanal + NADPH => NADP + Optal in the cytosol_0. CustomReaction, encoded by CLO1313_RS09095_CDS_1.
- NADPH + Propionyl-CoA + H+ => CoA + Propanal + NADP in the cytosol_0. CustomReaction, encoded by CLO1313_RS09095_CDS_1 or CLO1313_RS14795_CDS_1.
- NAD + 2 Reducedferredoxin => H+ + NADH + 2 Oxidizedferredoxin in the cytosol_0. CustomReaction, encoded by CLO1313_RS00325_CDS_1 or CLO1313_RS00330_CDS_1 or CLO1313_RS00335_CDS_1 or CLO1313_RS00340_CDS_1 or CLO1313_RS00345_CDS_1 or CLO1313_RS00350_CDS_1.
- 2 Oxidizedferredoxin + CoA + 3-Methyl-2-oxobutanoate + H+ => CO2 + Isobutyryl-CoA + 2 Reducedferredoxin in the cytosol_0. CustomReaction, encoded by CLO1313_RS06860_CDS_1.
- NADH + Isobutyryl-CoA + H+ => 2-methylpropanal + CoA + NAD in the cytosol_0. CustomReaction, encoded by CLO1313_RS09095_CDS_1 or CLO1313_RS14795_CDS_1.
- H+ + Isobutyryl-CoA + NADPH => NADP + 2-methylpropanal + CoA in the cytosol_0. CustomReaction, encoded by CLO1313_RS09095_CDS_1 or CLO1313_RS14795_CDS_1.
- NADH + 2 Reducedferredoxin + H+ => 2 Oxidizedferredoxin + 2 H2 + NAD in the cytosol_0. CustomReaction, encoded by CLO1313_RS07925_CDS_1 and CLO1313_RS11095_CDS_1 and CLO1313_RS12830_CDS_1 and CLO1313_RS12830_CDS_1 and CLO1313_RS09060_CDS_1 and CLO1313_RS09065_CDS_1 and CLO1313_RS09070_CDS_1.
- H+ + CoA + 2 Oxidizedferredoxin + 4MOP => 2 Reducedferredoxin + Isovaleryl-CoA + CO2 in the cytosol_0. CustomReaction, encoded by CLO1313_RS06860_CDS_1.
- Isovaleryl-CoA + ACP => CoA + isovaleryl-ACP in the cytosol_0. 3 methylbutanoyl CoA acyl carrier protein transferase, encoded by unknown gene.
- 4 Malonyl-acyl-carrierprotein- + 7 H+ + 8 NADPH + isovaleryl-ACP => 5 ACP + 4 CO2 + branchc13fa + 3 H2O + 8 NADP in the cytosol_0. CustomReaction, encoded by unknown gene.
- 0.133 branchc17fa + 0.051 Decanoyl-ACP + 0.022 branchc13fa + 0.552 hexadecanoyl-acp + 0.054 Myristoyl-ACP + 0.125 (2E)-Hexadecenoyl-[acp] + Glycerol-3-phosphate + 0.062 Stearoyl-[acyl-carrier protein] => 1ag3p_BS + 8.88178e-16 H2O + 0.844 ACP + 197.845 H+ in the cytosol_0. CustomReaction, encoded by unknown gene.
- 0.022 branchc13fa + 0.054 Myristoyl-ACP + 0.552 hexadecanoyl-acp + 199.155 H+ + 0.125 (2E)-Hexadecenoyl-[acp] + 0.062 Stearoyl-[acyl-carrier protein] + 1ag3p_BS + 0.133 branchc17fa + 0.051 Decanoyl-ACP => 0.844 ACP + 1,2-diacyl-sn-glycerol 3-phosphate + 1.33227e-15 H2O in the cytosol_0. CustomReaction, encoded by unknown gene.
- H2O + 1,2-diacyl-sn-glycerol 3-phosphate => 1,2-Diacyl-sn-glycerol + Phosphate + H+ in the cytosol_0. CustomReaction, encoded by unknown gene.
- UDP-glucose + 1,2-Diacyl-sn-glycerol => UDP + Glcbeta1->3acyl2Gro in the cytosol_0. CustomReaction, encoded by CLO1313_RS03770_CDS_1.
- 1,2-Diacyl-sn-glycerol + ATP => ADP + 1,2-diacyl-sn-glycerol 3-phosphate in the cytosol_0. CustomReaction, encoded by unknown gene.
- 1,2-diacyl-sn-glycerol 3-phosphate + CTP => CDP-diacylglycerol + PPi + H+ in the cytosol_0. CustomReaction, encoded by unknown gene.
- CDP-diacylglycerol + Glycerol-3-phosphate => Phosphatidylglycerophosphate + CMP in the cytosol_0. CustomReaction, encoded by CLO1313_RS06480_CDS_1.
- Phosphatidylglycerophosphate + H2O => H+ + Phosphatidylglycerol + Phosphate in the cytosol_0. CustomReaction, encoded by unknown gene.
- CDP-diacylglycerol + Phosphatidylglycerol => Cardiolipin + CMP + H+ in the cytosol_0. CustomReaction, encoded by CLO1313_RS04380_CDS_1.
- 2 Phosphatidylglycerol => Glycerol + Cardiolipin in the cytosol_0. R07390, encoded by CLO1313_RS04380_CDS_1.
- Phosphatidylglycerol + ATP + L-Lysine => 3 H+ + 3-Phosphatidyl-1'-(3'-O-L-lysyl)glycerol + PPi + AMP in the cytosol_0. CustomReaction, encoded by unknown gene.
- L-Serine + CDP-diacylglycerol => 2 H+ + ps_BS + CMP in the cytosol_0. CustomReaction, encoded by unknown gene.
- H+ + ps_BS => Phosphatidylethanolamine + CO2 in the cytosol_0. CustomReaction, encoded by unknown gene.
- 1,2-Diacyl-sn-glycerol + 2 UDP-glucose => d12dg_BS + 2 UDP in the cytosol_0. CustomReaction, encoded by unknown gene.
- 24 UDP-glucose + d12dg_BS + 24 CDPglycerol => lipo1-24_BS + 2400 H+ + 24 CMP + 24 UDP in the cytosol_0. CustomReaction, encoded by CLO1313_RS10430_CDS_1 or CLO1313_RS10995_CDS_1.
- 24 CDPglycerol + 24 ATP + 24 H2O + d12dg_BS + 24 D-Alanine => lipo3-24_BS + 24 PPi + 24 CMP + 24 AMP + 2448 H+ in the cytosol_0. CustomReaction, encoded by CLO1313_RS10430_CDS_1 or CLO1313_RS10995_CDS_1.
- 24 CDPglycerol + d12dg_BS => 2400 H+ + lipo4-24_BS + 24 CMP in the cytosol_0. CustomReaction, encoded by CLO1313_RS10430_CDS_1 or CLO1313_RS10995_CDS_1.
- 1,2-Diacyl-sn-glycerol + 3 UDP-glucose => 3 UDP + t12dg_BS in the cytosol_0. CustomReaction, encoded by unknown gene.
- Dimethylacryloyl-CoA + H+ + ACP => 3mb2cACP + CoA in the cytosol_0. CustomReaction, encoded by unknown gene.
- NADH + 3mb2cACP => isovaleryl-ACP + NAD in the cytosol_0. CustomReaction, encoded by unknown gene.
- isovaleryl-ACP + 12 NADPH + 11 H+ + 6 Malonyl-acyl-carrierprotein- => 12 NADP + branchc17fa + 5 H2O + 7 ACP + 6 CO2 in the cytosol_0. CustomReaction, encoded by unknown gene.
- 2 Reducedferredoxin + NADH + 2 NADP => 2 NADPH + 2 Oxidizedferredoxin + NAD + H+ in the cytosol_0. CustomReaction, encoded by CLO1313_RS09340_CDS_1 or CLO1313_RS09345_CDS_1.
- 2 Oxidizedferredoxin + CoA + 3MOP + H+ => CO2 + 2-Methylbutyryl-CoA + 2 Reducedferredoxin in the cytosol_0. CustomReaction, encoded by CLO1313_RS06860_CDS_1.
- L-Aspartate4-semialdehyde + Pyruvate => Dihydrodipicolinate + H+ + 2 H2O in the cytosol_0. L Aspartate 4 semialdehyde hydro lyase adding pyruvate and cyclizing, encoded by CLO1313_RS06370_CDS_1.
- 2-Hydroxyethyl-ThPP + Pyruvate => TPP + ALCTT in the cytosol_0. 2 Acetolactate pyruvate lyase carboxylating, encoded by CLO1313_RS00530_CDS_1 or CLO1313_RS00535_CDS_1 or CLO1313_RS01575_CDS_1.
- L-Alanine + Glyoxalate => Pyruvate + Glycine in the cytosol_0. L Alanine glyoxylate aminotransferase, encoded by CLO1313_RS09935_CDS_1.
- UTP + H2O => UMP + 2 H+ + PPi in the cytosol_0. Uridine triphosphate pyrophosphohydrolase, encoded by CLO1313_RS01245_CDS_1 or CLO1313_RS00435_CDS_1 or CLO1313_RS10355_CDS_1.
- NAD + D-erythro-3-Methylmalate => NADH + 2-Oxobutyrate + CO2 in the cytosol_0. 2R 3S 3 methylmalate NAD plus oxidoreductase, encoded by CLO1313_RS14645_CDS_1.
- H+ + DMAPP + tRNA => 6ipadtrna + PPi in the cytosol_0. CustomReaction, encoded by CLO1313_RS07320_CDS_1.
- L-Carnosine + H2O => beta-Alanine + L-Histidine in the cytosol_0. Nalpha beta alanyl L histidine hydrolase, encoded by CLO1313_RS03625_CDS_1.
- UDPglucuronate => UDP-L-iduronate in the cytosol_0. UDP glucuronate 5 epimerase (EC 5.1.3.12), encoded by CLO1313_RS10115_CDS_1 or CLO1313_RS04570_CDS_1.
- NAD + 2-keto-3-deoxygluconate => 2,5-Diketo-3-deoxy-D-gluconate + H+ + NADH in the cytosol_0. 2 Dehydro 3 deoxy D gluconate NAD plus 5 oxidoreductase (EC 1.1.1.127), encoded by CLO1313_RS04200_CDS_1.
- S-Adenosyl-L-methionine + Caffeoyl-CoA => Feruloyl-CoA + H+ + S-Adenosyl-homocysteine in the cytosol_0. S Adenosyl L methionine caffeoyl CoA 3 O methyltransferase, encoded by CLO1313_RS06135_CDS_1.